Cardiolipin Biosynthesis CL(18:1(9Z)/18:2(9Z,12Z)/20:4(5Z,8Z,11Z,14Z)/20:4(8Z,11Z,14Z,17Z)) (SMP0099456, PW100479)

Organism: Drosophila melanogaster
Category: Metabolic

Summary:
Cardiolipin (CL) is an important component of the inner mitochondrial membrane where it constitutes about 20% of the total lipid composition. It is essential for the optimal function of numerous enzymes that are involved in mitochondrial energy metabolism (Wikipedia). Cardiolipin biosynthesis occurs mainly in the mitochondria, but there also exists an alternative synthesis route for CDP-diacylglycerol that takes place in the endoplasmic reticulum. This second route may supplement this pathway. All membrane-localized enzymes are coloured dark green in the image. First, dihydroxyacetone phosphate (or glycerone phosphate) from glycolysis is used by the cytosolic enzyme glycerol-3-phosphate dehydrogenase [NAD(+)] to synthesize sn-glycerol 3-phosphate. Second, the mitochondrial outer membrane enzyme glycerol-3-phosphate acyltransferase esterifies an acyl-group to the sn-1 position of sn-glycerol 3-phosphate to form 1-acyl-sn-glycerol 3-phosphate (lysophosphatidic acid or LPA). Third, the enzyme 1-acyl-sn-glycerol-3-phosphate acyltransferase converts LPA into phosphatidic acid (PA or 1,2-diacyl-sn-glycerol 3-phosphate) by esterifying an acyl-group to the sn-2 position of the glycerol backbone. PA is then transferred to the inner mitochondrial membrane to continue cardiolipin synthesis. Fourth, magnesium-dependent phosphatidate cytidylyltransferase catalyzes the conversion of PA into CDP-diacylglycerol. Fifth, CDP-diacylglycerol--glycerol-3-phosphate 3-phosphatidyltransferase synthesizes phosphatidylglycerophosphate (PGP). Sixth, phosphatidylglycerophosphatase and protein-tyrosine phosphatase dephosphorylates PGP to form phosphatidylglycerol (PG). Last, cardiolipin synthase catalyzes the synthesis of cardiolipin by transferring a phosphatidyl group from a second CDP-diacylglycerol to PG. It requires a divalent metal cation cofactor.

Steps:
1. NADH + Dihydroxyacetone phosphate + Hydrogen Ion => NAD + Glycerol 3-phosphate; enzyme: Glycerol-3-phosphate dehydrogenase [NAD(+)], cytoplasmic (Gpdh)
2. Oleoyl-CoA + Glycerol 3-phosphate => Coenzyme A + LPA(18:1(9Z)/0:0); enzyme: BcDNA.GH07066 (mino)
3. Linoleoyl-CoA + LPA(18:1(9Z)/0:0) => Coenzyme A + PA(18:1(9Z)/18:2(9Z,12Z)); enzyme: 1-acyl-sn-glycerol-3-phosphate acyltransferase (Agpat1)
4. Transport: PA(18:1(9Z)/18:2(9Z,12Z)) [Mitochondrial Outer Membrane] => PA(18:1(9Z)/18:2(9Z,12Z)) [Mitochondrial Inner Membrane]
5. Cytidine triphosphate + PA(18:1(9Z)/18:2(9Z,12Z)) => CDP-DG(18:1(9Z)/18:2(9Z,12Z)) + Pyrophosphate; enzyme: Phosphatidate cytidylyltransferase (CdsA-RA); EC 2.7.7.41
6. CDP-DG(18:1(9Z)/18:2(9Z,12Z)) + Glycerol 3-phosphate => Cytidine monophosphate + PGP(18:1(9Z)/18:2(9Z,12Z)); enzyme: CDP-diacylglycerol--glycerol-3-phosphate 3-phosphatidyltransferase (PL D); EC 2.7.8.5
7. Water + PGP(18:1(9Z)/18:2(9Z,12Z)) => PG(18:1(9Z)/18:2(9Z,12Z)) + Phosphate; enzyme: Phosphatidylglycerophosphatase and protein-tyrosine phosphatase 1 (PTPMT1)
8. PG(18:1(9Z)/18:2(9Z,12Z)) + CDP-DG(20:4(5Z,8Z,11Z,14Z)/20:4(8Z,11Z,14Z,17Z)) => CL(18:1(9Z)/18:2(9Z,12Z)/20:4(5Z,8Z,11Z,14Z)/20:4(8Z,11Z,14Z,17Z)) + Cytidine monophosphate; enzyme: Probable cardiolipin synthase (CMP-forming) (CLS)

Linked pathways:
Glycolysis via Dihydroxyacetone phosphate

Proteins:
Phosphatidate cytidylyltransferase (CdsA-RA, B6IDT4); BcDNA.GH07066 (mino, Q9Y137); 1-acyl-sn-glycerol-3-phosphate acyltransferase (Agpat1, Q9VYJ4); Glycerol-3-phosphate dehydrogenase [NAD(+)], cytoplasmic (Gpdh, Q9VML0); CDP-diacylglycerol--glycerol-3-phosphate 3-phosphatidyltransferase (PL D, Q9VE36); Phosphatidylglycerophosphatase and protein-tyrosine phosphatase 1 (PTPMT1, Q9VCI6); Probable cardiolipin synthase (CMP-forming) (CLS, Q9VBN4)

Metabolites:
CDP-DG(18:1(9Z)/18:2(9Z,12Z)); CDP-DG(20:4(5Z,8Z,11Z,14Z)/20:4(8Z,11Z,14Z,17Z)); CL(18:1(9Z)/18:2(9Z,12Z)/20:4(5Z,8Z,11Z,14Z)/20:4(8Z,11Z,14Z,17Z)); Coenzyme A; Cytidine monophosphate; Cytidine triphosphate; Dihydroxyacetone phosphate; Glycerol 3-phosphate; Hydrogen Ion; LPA(18:1(9Z)/0:0); Linoleoyl-CoA; NAD; NADH; Oleoyl-CoA; PA(18:1(9Z)/18:2(9Z,12Z)); PG(18:1(9Z)/18:2(9Z,12Z)); PGP(18:1(9Z)/18:2(9Z,12Z)); Phosphate; Pyrophosphate; Water